One subsystem of AGORA2 Escherichia coli 2730450, a genome-scale metabolic model of Escherichia coli 2730450, version 2.01: 6 reactions and 8 genes.

- L-Carnitinyl-CoA <=> crotonobetainyl-CoA + H2O in the cytosol. Carnityl-CoA dehydratse (EC 4.2.1.149), encoded by WP_000004397.1 or EC2730450_RS01760.
- 2,3-Dihydroxybenzoate + ATP + H+ => (2,3-Dihydroxybenzoyl)adenylate + Diphosphate in the cytosol. 2,3-dihydroxybenzoate adenylate synthase (EC 2.7.7.58), encoded by EC2730450_RS04685.
- L-Arginyl-Protein + H2O + H+ <=> Ammonium + Protein L-citrulline in the cytosol. Protein arginine iminohydrolase, encoded by EC2730450_RS04325.
- NADP+ + Protein dithiol <=> H+ + NADPH + Protein disulfide in the cytosol. NADPH protein-disulfide oxidoreductase, encoded by EC2730450_RS24085.
- ATP + Dephospho-CoA + H+ <=> Adenine + 2-(5-triphosphoribosyl)-3-dephospho-CoA in the cytosol. triphosphoribosyl-dephospho-CoA synthase, encoded by WP_001295473.1 or EC2730450_RS14800.
- H2O + Peptide-L-methionine + Oxidized thioredoxin <=> Peptide-L-methionine (R)-S-oxide + Reduced thioredoxin in the cytosol. Peptide-methionine thioredoxin-disulfide S-oxidoreductase, encoded by EC2730450_RS11280.

Subsystem: Others